Lysine degradation in Lactiplantibacillus plantarum
Subsystem of Lactobacillus plantarum strain Nizo2801 (Tjmoutinho/Lactobacillus), a genome-scale metabolic model of Lactiplantibacillus plantarum. It holds 3 reactions and 2 genes.
The model file names no subsystems; reactions are grouped by the subsystem or pathway that their identifiers have in BiGG, VMH, KEGG or MetaCyc, so a group may be only a fragment of its pathway.

- L-3-Aminobutyryl-CoA <-> NH3 + H+ + Crotonyl-CoA in the cytosol. L-3-Aminobutyryl-CoA ammonia-lyase (EC 4.3.1.14), encoded by 1590_._215_._peg_._2908.
- 2-Oxo-6-aminocaproate -> H2O + H+ + delta1-Piperideine-2-carboxylate in the cytosol. 6-Amino-2-oxohexanoate cyclation, no gene assigned.
- H2O + NADP + Lysopine <-> NADPH + Pyruvate + L-Lysine + H+ in the cytosol. N2-(D-1-carboxylethyl)-L-lysine:NADP+ oxidoreductase (L-lysine-forming) (EC 1.5.1.16), encoded by 1590_._215_._peg_._2728.